AGORA2 Staphylococcus epidermidis NIHLM088: Pentose and glucuronate interconversions
Organism: Staphylococcus epidermidis NIHLM088
8 reactions and 12 genes.

1. D-Arabinonate hydro-lyase
   D-Arabinonate <=> 2-Dehydro-3-deoxy-D-xylonate + Water  (cytosol)
   Genes: WP_002494324.1

2. L-arabinitol:NADP oxidoreductase, EC 1.1.1.21
   L-arabinitol + Nicotinamide adenine dinucleotide phosphate <=> L-arabinose + proton + Nicotinamide adenine dinucleotide phosphate - reduced  (cytosol)
   Genes: HMPREF9994_RS08005 or HMPREF9994_RS10795
   MetaNetX MNXR757

3. L-arabinose isomerase, EC 5.3.1.4
   L-arabinose <=> L-Ribulose  (cytosol)
   Genes: HMPREF9994_RS03170 or manA [WP_001831892.1] or EQW00_RS03985 [WP_002468316.1]
   MetaNetX MNXR5440

4. D ribose aldose ketose isomerase
   D-ribose <=> D-ribulose  (cytosol)
   Genes: HMPREF9994_RS10980
   MetaNetX MNXR71594

5. L-Galactono-1,4-lactone:oxygen 3-oxidoreductase
   L-Galactono-1,4-lactone + O2 <=> L-ascorbate + Hydrogen peroxide + proton  (cytosol)
   Genes: WP_002494440.1

6. ATP:D-galacturonate 1-phosphotransferase
   ATP + D-Galacturonate <=> ADP + D-Galacturonate 1-phosphate  (cytosol)
   Genes: WP_002494472.1

7. L-ribulose-5-phosphate 3-epimerase, EC 5.1.3.22, 5.-.-.-
   L-Ribulose 5-phosphate <=> L-Xylulose 5-phosphate  (cytosol)
   Genes: 979200.3.560_38.peg
   MetaNetX MNXR5347

8. xylose isomerase, EC 5.3.1.5
   aldehydo-D-xylose <=> D-xylulose  (cytosol)
   Genes: HMPREF9994_RS00685 or EQW00_RS09345 [WP_001831993.1]
   MetaNetX MNXR93714